Path2Models BMID000000141417: Lipoic acid metabolism
Organism: Chlorobium chlorochromatii (strain CaD3)
4 reactions and 3 genes.
The model assigns no subsystems; reactions are grouped by the KEGG pathway of their KEGG reaction, so a group may be only a fragment of its pathway. Arrows are two-way because the pipeline did not curate directions.

- 2 5'-deoxyadenosine + 2 L-methionine zwitterion + Lipoyl-[acp] ⇌ 2 S-adenosyl-L-methionine + 2 a sulfur acceptor + octanoyl-[acyl-carrier protein] in the intracellular. octanoyl-[acp]:sulfur sulfurtransferase (EC 2.8.1.8), encoded by Cag_1068. KEGG R07768.
- 2 5'-deoxyadenosine + 2 L-methionine zwitterion + a [lipoyl-carrier protein] N6-lipoyl-L-lysine ⇌ 2 S-adenosyl-L-methionine + Protein N6-(octanoyl)lysine + 2 a sulfur acceptor in the intracellular. protein N6-(octanoyl)lysine:sulfur sulfurtransferase (EC 2.8.1.8), encoded by Cag_1068. KEGG R07767.
- AMP + a [lipoyl-carrier protein] N6-lipoyl-L-lysine ⇌ lipoyl-AMP(1-) + apoprotein in the intracellular. R07771 (EC 2.7.7.63), encoded by Cag_0906. KEGG R07771.
- H(+) + lipoate + ATP ⇌ diphosphate(3-) + lipoyl-AMP(1-) in the intracellular. ATP:lipoate adenylyltransferase (EC 2.7.7.63), encoded by Cag_0906 or MetaCyc_GHBW_916_MONOMER. KEGG R07770.

Genes: Cag_1068, Cag_0906, MetaCyc_GHBW_916_MONOMER